EMBL GEMs Staphylococcus sciuri FDAARGOS 285: Alanine and Aspartate Metabolism
Organism: Staphylococcus sciuri FDAARGOS 285
5 reactions and 7 genes.
The model file names no subsystems; reactions are grouped by the subsystem or pathway that their identifiers have in BiGG, VMH, KEGG or MetaCyc, so a group may be only a fragment of its pathway.

reaction | equation | compartment | EC | gene rule | PMID
ALAR: Alanine racemase | L-Alanine <-> D-Alanine | cytosol | 5.1.1.1 | WP_058591083.1 or WP_088592364.1 | -
ASNN: L-asparaginase | L-Asparagine + H2O -> L-Aspartate + Ammonium | cytosol | 3.5.1.38 | WP_058592343.1 | -
ASNS1: Asparagine synthase (glutamine-hydrolysing) | L-Aspartate + ATP + L-Glutamine + H2O -> AMP + L-Asparagine + L-Glutamate + H+ + Diphosphate | cytosol | 6.3.5.4 | WP_058591010.1 | -
ASPTA: Aspartate transaminase | 2-Oxoglutarate + L-Aspartate <-> L-Glutamate + Oxaloacetate | cytosol | 2.6.1.1 | WP_058591830.1 or WP_084755313.1 | -
ASPO1: L-aspartate oxidase | L-Aspartate + H2O + O2 -> Hydrogen peroxide + Ammonium + Oxaloacetate | cytosol | 1.4.3.2 | WP_058591908.1 | -

Genes: WP_058591083.1, WP_088592364.1, WP_058592343.1, WP_058591010.1, WP_058591908.1, WP_058591830.1, WP_084755313.1